# Biosynthesis of amino acids - Trichomonas vaginalis
KEGG pathway tva01230
Organism: Trichomonas vaginalis (Eukaryotes > Protists > Metamonada > Trichomonads)
Derived from the reference map by orthology, which does not show that the pathway is active here.
Class: Pathway map

This map presents a modular architecture of the biosynthesis pathways of twenty amino acids, which may be viewed as consisting of the core part and its extensions. The core part is the KEGG module for conversion of three-carbon compounds from glyceraldehyde-3P to pyruvate, together with the pathways around serine and glycine. This KEGG module is the most conserved one in the KEGG MODULE database and is found in almost all the completely sequenced genomes. The extensions are the pathways containing the reaction modules RM001, RM033, RM032, and RM002 for biosynthesis of branched-chain amino acids (left) and basic amino acids (bottom), and the pathways for biosynthesis of histidine and aromatic amino acids (top right). It is interesting to note that the so-called essential amino acids that cannot be synthesized in human and other organisms generally appear in these extensions. Furthermore, the bottom extension of basic amino acids appears to be most divergent containing multiple pathways for lysine biosynthesis and multiple gene sets for arginine biosynthesis.

Glycolysis, core module involving three-carbon compounds (module M00002, partly present)
Step 1: Glycerone phosphate <=> D-Glyceraldehyde 3-phosphate. D-Glyceraldehyde 3-phosphate <=> Glycerone phosphate (R01015, EC 5.3.1.1). Catalysed by triosephosphate isomerase (TIM): TVAGG3_0815950 (4749642), TVAGG3_0803410 (4766009), TVAG_2v0803410, TVAG_2v0815950.
Step 2: D-Glyceraldehyde 3-phosphate <=> 3-Phospho-D-glyceroyl phosphate. Reaction R01061 or R01063. No gene is listed for this step.
Step 3: 3-Phospho-D-glyceroyl phosphate <=> 3-Phospho-D-glycerate. ATP + 3-Phospho-D-glycerate <=> ADP + 3-Phospho-D-glyceroyl phosphate (R01512, EC 2.7.2.3). Catalysed by phosphoglycerate kinase: TVAGG3_0481100 (4759482), TVAGG3_0013790 (5464286), TVAG_2v0013790, TVAG_2v0481100.
Step 4: 3-Phospho-D-glycerate <=> 2-Phospho-D-glycerate. 2-Phospho-D-glycerate <=> 3-Phospho-D-glycerate (R01518, EC 5.4.2.11, 5.4.2.12). Catalysed by 2,3-bisphosphoglycerate-dependent phosphoglycerate mutase: TVAGG3_0166600 (4771065), TVAGG3_0608330 (5463531), TVAG_2v0166600, TVAG_2v0608330; 2,3-bisphosphoglycerate-independent phosphoglycerate mutase: TVAGG3_0472050 (4766680), TVAG_2v0472050.
Step 5: 2-Phospho-D-glycerate <=> Phosphoenolpyruvate. 2-Phospho-D-glycerate <=> Phosphoenolpyruvate + H2O (R00658, EC 4.2.1.11). Catalysed by enolase 1/2/3: TVAGG3_0959570 (4750411), TVAGG3_0032570 (4761249), TVAGG3_0945490 (4763473), TVAGG3_0274300 (4764398), TVAGG3_0062180 (4766437), TVAGG3_0309560 (4767990), TVAGG3_0043450 (4768544), TVAGG3_1048680 (4771259), TVAG_2v0032570, TVAG_2v0043450, TVAG_2v0062180, TVAG_2v0274300, TVAG_2v0309560, TVAG_2v0945490, TVAG_2v0959570, TVAG_2v1048680.
Step 6: Phosphoenolpyruvate => Pyruvate. Reaction R00200. No gene is listed for this step.

Pentose phosphate pathway, non-oxidative phase, fructose-6P => ribose-5P (module M00007, partly present)
Step 1: D-Fructose 6-phosphate + D-Glyceraldehyde 3-phosphate <=> D-Erythrose 4-phosphate + D-Xylulose 5-phosphate (R01067, EC 2.2.1.1). Catalysed by transketolase: TVAGG3_0049150 (4765455), TVAGG3_0961100 (4772707), TVAG_2v0049150, TVAG_2v0961100.
Step 2: D-Erythrose 4-phosphate + D-Fructose 6-phosphate <=> Sedoheptulose 7-phosphate + D-Glyceraldehyde 3-phosphate. Reaction R08575. No gene is listed for this step.
Step 3: Sedoheptulose 7-phosphate + D-Glyceraldehyde 3-phosphate <=> D-Ribose 5-phosphate + D-Xylulose 5-phosphate (R01641, EC 2.2.1.1). Catalysed by transketolase: TVAGG3_0049150, TVAGG3_0961100, TVAG_2v0049150, TVAG_2v0961100.
Step 4: D-Xylulose 5-phosphate <=> D-Ribulose 5-phosphate. D-Ribulose 5-phosphate <=> D-Xylulose 5-phosphate (R01529, EC 5.1.3.1). Catalysed by ribulose-phosphate 3-epimerase: TVAGG3_0332100 (4745968), TVAG_2v0332100.
Step 5: D-Ribulose 5-phosphate <=> D-Ribose 5-phosphate. D-Ribose 5-phosphate <=> D-Ribulose 5-phosphate (R01056, EC 5.3.1.6). Catalysed by ribose 5-phosphate isomerase B: TVAGG3_0042450 (4750236), TVAG_2v0042450.

Serine biosynthesis, glycerate-3P => serine (module M00020, partly present)
Step 1: 3-Phospho-D-glycerate <=> 3-Phosphonooxypyruvate. 3-Phospho-D-glycerate + NAD+ <=> 3-Phosphonooxypyruvate + NADH + H+ (R01513, EC 1.1.1.95). Catalysed by D-3-phosphoglycerate dehydrogenase / 2-oxoglutarate reductase: TVAGG3_0163780 (4758829), TVAG_2v0163780.
Step 2: 3-Phosphonooxypyruvate <=> O-Phospho-L-serine. O-Phospho-L-serine + 2-Oxoglutarate <=> 3-Phosphonooxypyruvate + L-Glutamate (R04173, EC 2.6.1.52). Catalysed by phosphoserine aminotransferase: TVAGG3_0849420 (4747949), TVAGG3_0805200 (4773334), TVAGG3_0771390 (5468653), TVAG_2v0771390, TVAG_2v0805200, TVAG_2v0849420.
Step 3: O-Phospho-L-serine => L-Serine. Reaction R00582. No gene is listed for this step.

Formaldehyde assimilation, ribulose monophosphate pathway (module M00345, partly present)
Step 1: D-Ribulose 5-phosphate + Formaldehyde <=> D-arabino-Hex-3-ulose 6-phosphate. Reaction R05338. No gene is listed for this step.
Step 2: D-arabino-Hex-3-ulose 6-phosphate <=> D-Fructose 6-phosphate. Reaction R05339. No gene is listed for this step.
Step 3: D-Fructose 6-phosphate <=> D-Fructose 1,6-bisphosphate. ATP + D-Fructose 6-phosphate <=> ADP + D-Fructose 1,6-bisphosphate (R00756, EC 2.7.1.11). Catalysed by ATP-dependent phosphofructokinase / diphosphate-dependent phosphofructokinase: TVAGG3_0713750 (4750641), TVAGG3_0945420 (4763464), TVAGG3_1029980 (4766573), TVAGG3_0001150 (4768672), TVAGG3_1017540 (4770885), TVAGG3_0896440 (4770979), TVAGG3_0696580 (4775003), TVAG_2v0001150, TVAG_2v0696580, TVAG_2v0713750, TVAG_2v0896440, TVAG_2v0945420, TVAG_2v1017540, TVAG_2v1029980.
Step 4: D-Fructose 1,6-bisphosphate <=> D-Glyceraldehyde 3-phosphate. D-Fructose 1,6-bisphosphate <=> Glycerone phosphate + D-Glyceraldehyde 3-phosphate (R01068, EC 4.1.2.13). Catalysed by fructose-bisphosphate aldolase, class II: TVAGG3_0701210 (4744189), TVAGG3_0100860 (4751951), TVAGG3_0355660 (4755919), TVAGG3_0701530 (4757205), TVAGG3_0701420 (4757215), TVAGG3_0120590 (4761004), TVAGG3_0960830 (4772731), TVAG_2v0100860, TVAG_2v0120590, TVAG_2v0355660, TVAG_2v0701210, TVAG_2v0701420, TVAG_2v0701530, TVAG_2v0960830.

Further reactions
* L-Methionine => S-Adenosyl-L-methionine. Orthophosphate + Diphosphate + S-Adenosyl-L-methionine <=> ATP + L-Methionine + H2O (R00177, EC 2.5.1.6). Catalysed by S-adenosylmethionine synthetase: TVAGG3_0192920 (4745835), TVAGG3_0985760 (4759545), TVAGG3_0612360 (4762349), TVAGG3_0895110 (4764301), TVAGG3_0445150 (4766389), TVAGG3_0846200 (4773416), TVAG_2v0192920, TVAG_2v0445150, TVAG_2v0612360, TVAG_2v0846200, TVAG_2v0895110, TVAG_2v0985760.
* S-Adenosyl-L-homocysteine => S-Ribosyl-L-homocysteine. S-Adenosyl-L-homocysteine + H2O <=> S-Ribosyl-L-homocysteine + Adenine (R00194, EC 3.2.2.9). Catalysed by adenosylhomocysteine nucleosidase: TVAG_2v0162090.
* Carbamoyl phosphate + L-Ornithine => L-Citrulline. Carbamoyl phosphate + L-Ornithine <=> Orthophosphate + L-Citrulline (R01398, EC 2.1.3.3). Catalysed by ornithine carbamoyltransferase: TVAGG3_0071980 (4745822), TVAG_2v0071980.
* Phenylpyruvate => L-Phenylalanine. L-Phenylalanine + 2-Oxoglutarate <=> Phenylpyruvate + L-Glutamate (R00694, EC 2.6.1.1). Catalysed by aspartate aminotransferase: TVAGG3_0913960 (4765321), TVAGG3_0858530 (4765550), TVAG_2v0858530, TVAG_2v0913960; aspartate aminotransferase, mitochondrial: TVAGG3_0671460 (4756771), TVAGG3_0013850 (5464283), TVAG_2v0013850, TVAG_2v0671460.
* 3-(4-Hydroxyphenyl)pyruvate => L-Tyrosine. L-Tyrosine + 2-Oxoglutarate <=> 3-(4-Hydroxyphenyl)pyruvate + L-Glutamate (R00734, EC 2.6.1.1). Catalysed by aspartate aminotransferase: TVAGG3_0913960, TVAGG3_0858530, TVAG_2v0858530, TVAG_2v0913960; aspartate aminotransferase, mitochondrial: TVAGG3_0671460, TVAGG3_0013850, TVAG_2v0013850, TVAG_2v0671460.
* D-Ribose 5-phosphate => 5-Phospho-alpha-D-ribose 1-diphosphate. ATP + D-Ribose 5-phosphate <=> AMP + 5-Phospho-alpha-D-ribose 1-diphosphate (R01049, EC 2.7.6.1). Catalysed by ribose-phosphate pyrophosphokinase: TVAGG3_0668770 (4748484), TVAGG3_0148400 (4748852), TVAGG3_0554480 (4753306), TVAG_2v0148400, TVAG_2v0554480, TVAG_2v0668770.
* L-Aspartate <=> Oxaloacetate. L-Aspartate + 2-Oxoglutarate <=> Oxaloacetate + L-Glutamate (R00355, EC 2.6.1.1). Catalysed by aspartate aminotransferase: TVAGG3_0913960, TVAGG3_0858530, TVAG_2v0858530, TVAG_2v0913960; aspartate aminotransferase, mitochondrial: TVAGG3_0671460, TVAGG3_0013850, TVAG_2v0013850, TVAG_2v0671460.
* L-Aspartate => L-Asparagine. ATP + L-Aspartate + Ammonia <=> AMP + Diphosphate + L-Asparagine (R00483, EC 6.3.1.1). Catalysed by aspartate--ammonia ligase: TVAGG3_0979560 (4764755), TVAG_2v0979560.
* L-Glutamate => L-Glutamine. ATP + L-Glutamate + Ammonia <=> ADP + Orthophosphate + L-Glutamine (R00253, EC 6.3.1.2). Catalysed by glutamine synthetase: TVAGG3_0479970 (4755880), TVAG_2v0479970.
* L-Threonine <=> Glycine. L-Threonine <=> Glycine + Acetaldehyde (R00751, EC 4.1.2.48). Catalysed by threonine aldolase: TVAGG3_0514280 (4751072), TVAG_2v0514280.
* Glycine <=> L-Serine. 5,10-Methylenetetrahydrofolate + Glycine + H2O <=> Tetrahydrofolate + L-Serine (R00945, EC 2.1.2.1). Catalysed by glycine hydroxymethyltransferase: TVAGG3_0924270 (4768304), TVAG_2v0924270.
* 2-Oxoglutarate <=> L-Glutamate. L-Alanine + 2-Oxoglutarate <=> Pyruvate + L-Glutamate (R00258, EC 2.6.1.2). Catalysed by alanine transaminase: TVAGG3_0446140 (4747806), TVAGG3_0100000 (4764035), TVAGG3_0339620 (4769326), TVAGG3_0147000 (4770599), TVAGG3_0543790 (5465018), TVAG_2v0100000, TVAG_2v0147000, TVAG_2v0339620, TVAG_2v0446140, TVAG_2v0543790, TVAG_2v0891010.

Modules complete in this genome
* PRPP biosynthesis, ribose-5P => PRPP (M00005)
